dTDP-N-acetylthomosamine biosynthesis in an organism or community that the file does not name
Subsystem of output (mishakula-group/BioEMMA_article), a genome-scale metabolic model of an organism or community that the file does not name. It holds 3 reactions and 5 genes.

- Glucose-1-phosphate + TTP <-> PPi + dTDPglucose in the cytosol. dTTP:alpha-D-glucose-1-phosphate thymidylyltransferase (EC 2.7.7.24), encoded by GJPNBCKF_03069 or GJPNBCKF_03315.
- dTDPglucose -> H2O + dTDP-4-oxo-6-deoxy-D-glucose in the cytosol. dTDPglucose 4,6-hydro-lyase (EC 4.2.1.46), encoded by GJPNBCKF_03068 or GJPNBCKF_03313.
- 2-Oxoglutarate + dTDP-4-amino-4,6-dideoxy-D-galactose <-> L-Glutamate + dTDP-4-oxo-6-deoxy-D-glucose in the cytosol. dTDP-4-amino-4,6-dideoxy-D-galactose:2-oxoglutarate aminotransferase (EC 2.6.1.59), encoded by GJPNBCKF_03071.